Vitamin B2 metabolism in Klebsiella pneumoniae VAKPC280
Subsystem of AGORA2 Klebsiella pneumoniae VAKPC280, a genome-scale metabolic model of Klebsiella pneumoniae VAKPC280, version 2.01. It holds 15 reactions and 23 genes.
Reactions are grouped by the subsystem they have in other AGORA2 strains.

reaction | equation | compartment | EC | gene rule | PMID
DB4PS: 3,4-Dihydroxy-2-butanone-4-phosphate synthase | D-ribulose 5-phosphate(2-) → 3,4-dihydroxy-2-butanone 4-phosphate + Formate + proton | cytoplasm | 4.1.99.12 | HK41_RS13955 and (WP_002901778.1 or HK41_RS16770) | -
RBFSa: riboflavin synthase | 4-(1-D-Ribitylamino)-5-aminouracil + 3,4-dihydroxy-2-butanone 4-phosphate → 6,7-Dimethyl-8-(1-D-ribityl)lumazine + 2 Water + hydrogenphosphate | cytoplasm | 2.5.1.9 | HK41_RS04740 or WP_001021161.1 | -
RBFSb: riboflavin synthase | 2 6,7-Dimethyl-8-(1-D-ribityl)lumazine → 4-(1-D-Ribitylamino)-5-aminouracil + Riboflavin | cytoplasm | 2.5.1.9 | HK41_RS11295 | -
RBF5PT: CTP:riboflavin 5-phosphotransferase | CTP + Riboflavin ⇌ CDP + FMN + proton | cytoplasm | - | WP_002917950.1 | -
ACP1_FMN_: Acid Phosphatase (FMN) | FMN + Water → hydrogenphosphate + Riboflavin | cytoplasm | 3.1.3.2 | WP_004151530.1 or WP_002895889.1 | -
RBFK: Riboflavin Kinase | ATP + Riboflavin → ADP + FMN + proton | cytoplasm | 2.7.1.26 | HK41_RS15700 and HK41_RS15700 | -
FMNAT: FMN Adenylyltransferase | ATP + FMN + proton → Flavin adenine dinucleotide oxidized + Diphosphate | cytoplasm | 2.7.7.2 | HK41_RS15700 and HK41_RS15700 | -
FMNRx: FMN reductase | FMN + proton + Nicotinamide adenine dinucleotide - reduced → Reduced FMN + Nicotinamide adenine dinucleotide | cytoplasm | 1.5.1.29 | WP_002898812.1 or HK41_RS03715 | -
FERO: Ferroxidase | 4 Fe2+ + 4 proton + O2 → 4 Fe3+ + 2 Water | cytoplasm | 1.16.3.1 | HK41_RS07015 | -
GTPCII: GTP cyclohydrolase II | GTP + 3 Water → 2,5-Diamino-6-hydroxy-4-(5-phosphoribosylamino)-pyrimidine + Formate + 2 proton + Diphosphate | cytoplasm | 3.5.4.25 | HK41_RS16770 or WP_002901778.1 | -
DHPPDA: diaminohydroxyphosphoribosylaminopyrimidine deaminase | 2,5-Diamino-6-hydroxy-4-(5-phosphoribosylamino)-pyrimidine + Water + proton → 5-Amino-6-(5-phosphoribosylamino)uracil + Ammonium | cytoplasm | 3.5.4.26 | ((WP_004152032.1 or HK41_RS04735) and HK41_RS04735) or HK41_RS17335 or WP_002905525.1 | -
APRAUR: 5-amino-6-(5-phosphoribosylamino)uracil reductase | 5-Amino-6-(5-phosphoribosylamino)uracil + proton + Nicotinamide adenine dinucleotide phosphate - reduced → 5-Amino-6-(5-phosphoribitylamino)uracil + Nicotinamide adenine dinucleotide phosphate | cytoplasm | 1.1.1.193 | HK41_RS04735 or HK41_RS04735 | -
PMDPHT: pyrimidine phosphatase | 5-Amino-6-(5-phosphoribitylamino)uracil + Water → 4-(1-D-Ribitylamino)-5-aminouracil + hydrogenphosphate | cytoplasm | 3.1.3.- | WP_002911505.1 | -
GTPDPK: GTP diphosphokinase | ATP + GTP → AMP + Guanosine 3-diphosphate 5-triphosphate + proton | cytoplasm | 2.7.6.5 | HK41_RS02980 or HK41_RS07305 | -
NTD5_a: 5-Nucleotidase (dTMP) | Water + NMN → hydrogenphosphate + N-Ribosylnicotinamide | cytoplasm | 3.1.3.35, 3.1.3.5, 3.1.3.89 | HK41_RS06610 or HK41_RS05225 or HK41_RS01620 | -

Genes: WP_004151530.1, WP_002895889.1, HK41_RS04735, HK41_RS13955, WP_002901778.1, HK41_RS16770, WP_004152032.1, HK41_RS17335, WP_002905525.1, HK41_RS07015, HK41_RS15700, WP_002898812.1, HK41_RS03715, HK41_RS02980, HK41_RS07305, HK41_RS06610, HK41_RS05225, HK41_RS01620, WP_002911505.1, WP_002917950.1, HK41_RS04740, WP_001021161.1, HK41_RS11295